Model Exported from COBRA Toolbox (emilpaulitz/PCM): Nicotinate and nicotinamide metabolism
Organism: an organism or community that the file does not name
12 reactions and 2 genes.

- O2, oxygen + Aspartate → Hydrogen peroxide + iminoaspartate in the chloroplast. L-aspartate:oxygen oxidoreductase (EC 1.4.3.16), encoded by ATTul_0_5G22440. Rhea 25876, 25877; KEGG R00481; MetaNetX MNXR198894.
- NAD+ + NADPH ⇌ NADH + NADP+ in the chloroplast. NADPH:NAD+ oxidoreductase (EC 1.6.1.1, 1.6.1.2, 1.6.1.3), no gene assigned. Rhea 11692, 11693; KEGG R00112; MetaNetX MNXR101898.
- H2O, water + NAD+ → Adenosine 5-monophosphate + 2 H+, proton + Nicotinamide D-ribonucleotide in the chloroplast. NAD+ phosphohydrolase (EC 3.6.1.22, 3.6.1.9), encoded by At5g20070. Rhea 11800, 11801; KEGG R00103; MetaNetX MNXR145755. Imported from aragem model, gpr from Uniprot
- H2O, water + H+, proton + Nicotinamide → Ammonia + Nicotinate in the chloroplast. nicotinamide amidohydrolase (EC 3.5.1.19), no gene assigned. Rhea 14545, 14546; KEGG R01268; MetaNetX MNXR101977. Evidence and GPR from Uniprot or BRENDA
- H2O, water + Adenosine 5-triphosphate + 5-Phosphoribosyl 1-pyrophosphate + Nicotinate → Adenosine 5-diphosphate + Orthophosphate + Diphosphate, Pyrophosphate + H+, proton + Nicotinic acid ribonucleotide in the chloroplast. 5-phospho-alpha-D-ribose 1-diphosphate:nicotinate ligase (ADP, diphosphate-forming) (EC 6.3.4.21), no gene assigned. Rhea 36163, 36164; KEGG R01724; MetaNetX MNXR188489. Evidence and GPR from Uniprot or BRENDA
- Adenosine 5-triphosphate + H+, proton + Nicotinamide D-ribonucleotide → NAD+ + Diphosphate, Pyrophosphate in the chloroplast. ATP:nicotinamide-nucleotide adenylyltransferase (EC 2.7.7.1, 2.7.7.18), no gene assigned. Rhea 21360, 21361; KEGG R00137; MetaNetX MNXR95841. Evidence and GPR from Uniprot or BRENDA
- Adenosine 5-triphosphate + H+, proton + Nicotinic acid ribonucleotide → Diphosphate, Pyrophosphate + Deamino-NAD+ in the chloroplast. ATP:nicotinamide-nucleotide adenylyltransferase (EC 2.7.7.1, 2.7.7.18), no gene assigned. Rhea 22860, 22861; KEGG R03005; MetaNetX MNXR188513. Evidence and GPR from Uniprot or BRENDA
- H2O, water + Deamino-NAD+ → Adenosine 5-monophosphate + 2 H+, proton + Nicotinic acid ribonucleotide in the chloroplast. deamino-NAD+ nucleotidohydrolase (EC 3.6.1.22, 3.6.1.9), encoded by At5g20070. KEGG R03004; MetaNetX MNXR190936. Imported from aragem model, gpr from Uniprot
- Adenosine 5-triphosphate + Ammonia + Deamino-NAD+ → NAD+ + Diphosphate, Pyrophosphate + Adenosine 5-monophosphate + H+, proton in the chloroplast. deamido-NAD+:ammonia ligase (AMP-forming) (EC 6.3.1.5, 6.3.5.1), no gene assigned. Rhea 21188, 21189; KEGG R00189; MetaNetX MNXR188487. Evidence and GPR from Uniprot or BRENDA
- H2O, water + Adenosine 5-triphosphate + Glutamine + Deamino-NAD+ → NAD+ + Diphosphate, Pyrophosphate + Adenosine 5-monophosphate + Glutamate + H+, proton in the chloroplast. deamido-NAD+:L-glutamine amido-ligase (AMP-forming) (EC 6.3.5.1), no gene assigned. Rhea 24384, 24385; KEGG R00257; MetaNetX MNXR190938. Evidence and GPR from Uniprot or BRENDA
- H2O, water + NADP+ → NAD+ + Orthophosphate in the chloroplast. NADP+ 2'-phosphohydrolase (EC 3.1.3.108), no gene assigned. Rhea 28050, 28051; KEGG R00118; MetaNetX MNXR101798. Evidence and GPR from Uniprot or BRENDA
- H2O, water + NAD+ + Succinate semialdehyde → NADH + H+, proton + Succinate in the chloroplast. succinate-semialdehyde:NAD+ oxidoreductase (EC 1.2.1.16, 1.2.1.24), no gene assigned. Rhea 13217, 13218; KEGG R00713; MetaNetX MNXR104540. Evidence and GPR from Uniprot or BRENDA